One subsystem of eciCW773-integrated (HanhanXioyoge/ECOMAP), a genome-scale metabolic model of Corynebacterium glutamicum ATCC 13032: 4 reactions and 4 genes.
The model file names no subsystems; reactions are grouped by the subsystem or pathway that their identifiers have in BiGG, VMH, KEGG or MetaCyc, so a group may be only a fragment of its pathway.

1. glutamate dehydrogenase (NADP), EC 1.4.1.4
   2-Oxoglutarate + H+ + NADPH + Ammonium + 0.0322714 prot_P31026 → L-Glutamate + H2O + NADP+  (cytosol)
   Genes: Cgl2079

2. Glutamate Decarboxylase, EC 4.1.1.15
   L-Glutamate + H+ → 4-Aminobutanoate + CO2  (cytosol)

3. glutaminase, EC 3.5.1.2
   L-Glutamine + H2O + 0.00795647 prot_Q8NMT3 → L-Glutamate + Ammonium  (cytosol)
   Genes: Cgl2482

4. glutamate synthase (NADPH), EC 1.4.1.13
   2-Oxoglutarate + L-Glutamine + H+ + NADPH + 1.09035 prot_Q8NTW8 + 0.361801 prot_Q8NTW7 → 2 L-Glutamate + NADP+  (cytosol)
   Genes: Cgl0184 and Cgl0185

Genes: Cgl2079, Cgl2482, Cgl0184, Cgl0185

Subsystem: Glutamate metabolism